De Novo Triacylglycerol Biosynthesis TG(10:0/16:0/a-17:0) (SMP0108628, PW109670)

Organism: Bos taurus
Category: Metabolic

Description:
A triglyceride (TG, triacylglycerol, TAG, or triacylglyceride) is an ester derived from glycerol and three fatty acids. Triglycerides are the main constituents of body fat in humans and other animals, as well as vegetable fat. They are also present in the blood to enable the bidirectional transference of adipose fat and blood glucose from the liver, and are a major component of human skin oils (Wikipedia). De novo biosynthesis of triglycerides is also known as the phosphatidic acid pathway, and it is mainly associated with the liver and adipose tissue. All membrane-localized enzymes are coloured dark green in the image. First, dihydroxyacetone phosphate (or glycerone phosphate) from glycolysis is used by the cytosolic enzyme glycerol-3-phosphate dehydrogenase [NAD(+)] to synthesize sn-glycerol 3-phosphate. Second, the mitochondrial outer membrane enzyme glycerol-3-phosphate acyltransferase esterifies an acyl-group to the sn-1 position of sn-glycerol 3-phosphate to form 1-acyl-sn-glycerol 3-phosphate (lysophosphatidic acid or LPA). The next three steps are localized to the endoplasmic reticulum membrane. The enzyme 1-acyl-sn-glycerol-3-phosphate acyltransferase converts LPA into phosphatidic acid (1,2-diacyl-sn-glycerol 3-phosphate) by esterifying an acyl-group to the sn-2 position of the glycerol backbone. Next, magnesium-dependent phosphatidate phosphatase catalyzes the conversion of phosphatidic acid into diacylglycerol. Last, the enzyme diacylglycerol O-acyltransferase synthesizes triacylglycerol from diacylglycerol and a fatty acyl-CoA.

Steps:
1. NADH + Dihydroxyacetone phosphate + Hydrogen Ion => NAD + Glycerol 3-phosphate; enzyme: Glycerol-3-phosphate dehydrogenase [NAD(+)], cytoplasmic (GPD1)
2. Decanoyl-CoA + Glycerol 3-phosphate => Coenzyme A + LPA(10:0/0:0); enzyme: Dihydroxyacetone phosphate acyltransferase (GNPAT)
3. Transport: LPA(10:0/0:0) [Mitochondrial Outer Membrane] => LPA(10:0/0:0) [Endoplasmic Reticulum Membrane]
4. Palmityl-CoA + LPA(10:0/0:0) => Coenzyme A + PA(10:0/16:0); enzyme: 1-acyl-sn-glycerol-3-phosphate acyltransferase alpha (AGPAT1)
5. Water + PA(10:0/16:0) => DG(10:0/16:0/0:0) + Phosphate; enzyme: Lipin 1 (LPIN1)
6. DG(10:0/16:0/0:0) + Anteisoheptadecanoyl-CoA => Coenzyme A + TG(10:0/16:0/a-17:0); enzyme: Diacylglycerol O-acyltransferase 1 (DGAT1)

Linked pathways:
Glycolysis via Dihydroxyacetone phosphate

Proteins:
Glycerol-3-phosphate dehydrogenase [NAD(+)], cytoplasmic (GPD1, Q5EA88); Dihydroxyacetone phosphate acyltransferase (GNPAT, A4IF87); Lipin 1 (LPIN1, E1BPE8); Diacylglycerol O-acyltransferase 1 (DGAT1, Q8MK44); 1-acyl-sn-glycerol-3-phosphate acyltransferase alpha (AGPAT1, Q95JH2)

Metabolites:
Anteisoheptadecanoyl-CoA; Coenzyme A; DG(10:0/16:0/0:0); Decanoyl-CoA; Dihydroxyacetone phosphate; Glycerol 3-phosphate; Hydrogen Ion; LPA(10:0/0:0); NAD; NADH; PA(10:0/16:0); Palmityl-CoA; Phosphate; TG(10:0/16:0/a-17:0); Water